Valine, leucine and isoleucine biosynthesis in Ruminococcus champanellensis (metagenomic species pangenome msp_0367)
Subsystem of Gut microbiome atlas model msp_0367, a genome-scale metabolic model of Ruminococcus champanellensis (metagenomic species pangenome msp_0367). It holds 7 reactions.
The model file names no subsystems; reactions are grouped by the subsystem or pathway that their identifiers have in BiGG, VMH, KEGG or MetaCyc, so a group may be only a fragment of its pathway.

- H2O + Acetyl-CoA + 3-Methyl-2-oxobutanoate → CoA + H+ + 2-Isopropylmalate in the cytosol. 3-Carboxy-3-hydroxy-4-methylpentanoate 3-methyl-2-oxobutanoate-lyase (EC 2.3.3.13, 4.1.3.12), no gene assigned.
- 2-Isopropylmalate ⇌ H2O + 2-Isopropylmaleate in the cytosol. 2-Isopropylmalate hydro-lyase (EC 4.2.1.33), no gene assigned.
- 3-Isopropylmalate ⇌ H2O + 2-Isopropylmaleate in the cytosol. 3-Isopropylmalate hydro-lyase (EC 4.2.1.33), no gene assigned.
- D-Citramalate ⇌ H2O + Citraconate in the cytosol. (R)-2-Methylmalate hydro-lyase (EC 4.2.1.35), no gene assigned.
- H2O + Citraconate ⇌ D-erythro-3-Methylmalate in the cytosol. rxn02751, no gene assigned.
- 2,3-Dihydroxy-3-methylvalerate → H2O + 3MOP in the cytosol. (R)-2,3-Dihydroxy-3-methylpentanoate hydro-lyase (EC 4.2.1.9), no gene assigned.
- Pyruvate + H+ + 2-Oxobutyrate → CO2 + 2-Aceto-2-hydroxybutanoate in the cytosol. 2-aceto-2-hydroxybutanoate synthase (EC 4.1.3.18), no gene assigned.